One subsystem of AGORA2 Escherichia coli LCT EC52, a genome-scale metabolic model of Escherichia coli LCT EC52, version 2.01: 29 reactions and 32 genes.

- chorismate + L-glutamine → 4-amino-4-deoxychorismate + L-glutamate in the cytosol. 4-amino-4-deoxychorismate synthase (EC 2.6.1.85), encoded by 1258567.3.1472_21.peg or 1258567.3.3791_22.peg.
- 4-amino-4-deoxychorismate → 4-Aminobenzoate + H+ + Pyruvate in the cytosol. 4-aminobenzoate synthase (EC 4.1.3.38), encoded by 1258567.3.3488.peg.
- 2-Amino-4-hydroxy-6-hydroxymethyl-7,8-dihydropteridine + 4-Aminobenzoate → Dihydropteroate + H2O in the cytosol. dihydropteroate synthase (EC 2.5.1.15), encoded by (WP_000764731.1 or D833_RS0106695) or WP_000445243.1.
- ATP + Dihydropteroate + L-glutamate → ADP + 7,8-Dihydrofolate + H+ + phosphate in the cytosol. dihydrofolate synthase (EC 6.3.2.12), encoded by 1258567.3.346_11_19.peg.
- 7,8-Dihydrofolate + NADP+ ⇌ Folate + NADPH in the cytosol. dihydrofolate reductase (EC 1.5.1.3), encoded by D833_RS0119980 or (WP_000624375.1 or D833_RS0123455).
- 7,8-Dihydrofolate + H+ + NADPH ⇌ NADP+ + 5,6,7,8-Tetrahydrofolate in the cytosol. Dihydrofolate Reductase (EC 1.5.1.3), encoded by 1258567.3.4702_12.peg.
- 5-formyltetrahydrofolate(2-) + L-glutamate ⇌ H+ + N-Formyl-L-glutamate + 5,6,7,8-Tetrahydrofolate in the cytosol. 5-Formyltetrahydrofolate:L-glutamate N-formiminotransferase, encoded by D833_RS0107235 or WP_000004425.1.
- ATP + L-glutamate + 5,6,7,8-Tetrahydrofolate → ADP + H+ + phosphate + Tetrahydrofolyl-[Glu](2) in the cytosol. TetrahydrofolateL-glutamate gamma-ligase (ADP-forming) (EC 6.3.2.17), encoded by 1258567.3.346_11_19.peg.
- 5-Formiminotetrahydrofolate + L-glutamate ⇌ N-Formimidoyl-L-glutamate + H+ + 5,6,7,8-Tetrahydrofolate in the cytosol. Glutamate formiminotransferase (EC 2.1.2.5) @ Glutamate formyltransferase, encoded by D833_RS0107235 or WP_000004425.1.
- Glycine + NAD+ + 5,6,7,8-Tetrahydrofolate → CO2 + 5,10-Methylenetetrahydrofolate + NADH + Ammonium in the cytosol. Glycine Cleavage System (EC 2.1.2.10), encoded by D833_RS0102930 or WP_001028626.1.
- 5-Methyltetrahydrofolate + NADP+ ⇌ 2 H+ + 5,10-Methylenetetrahydrofolate + NADPH in the cytosol. methylenetetrahydrofolate reductase NADPH2 (EC 1.5.1.20), encoded by D833_RS0110755 or WP_000007515.1.
- 5,10-Methylenetetrahydrofolate + NADP+ ⇌ 5,10-Methenyltetrahydrofolate + NADPH in the cytosol. Methylenetetrahydrofolate Dehydrogenase (NADP) (EC 1.5.1.5), encoded by D833_RS0114450 and D833_RS0114450.
- 5-formyltetrahydrofolate(2-) + H+ ⇌ H2O + 5,10-Methenyltetrahydrofolate in the cytosol. aminomethyltransferase, encoded by WP_001028626.1 or D833_RS0102930.
- H2O + 5,10-Methenyltetrahydrofolate ⇌ 10-Formyltetrahydrofolate + H+ in the cytosol. Methenyltetrahydrofolate Cyclohydrolase (EC 3.5.4.9), encoded by D833_RS0114450 and D833_RS0114450.
- 10-Formyltetrahydrofolate + ATP + 4 L-glutamate → 10-formyltetrahydrofolate-[Glu](5) + ADP + 3 H2O + H+ + phosphate in the cytosol. Folylpolyglutamate Synthetase (10Fthf) (EC 6.3.2.17), encoded by D833_RS0102195 and D833_RS0102195.
- 10-Formyltetrahydrofolate + H2O → Formate + H+ + 5,6,7,8-Tetrahydrofolate in the cytosol. formyltetrahydrofolate deformylase (EC 3.5.1.10), encoded by WP_000555849.1 or D833_RS0121640.
- N2-Formyl-N1-(5-phospho-D-ribosyl)glycinamide + 2 H+ + 5,6,7,8-Tetrahydrofolate ⇌ N1-(5-Phospho-D-ribosyl)glycinamide + H2O + 5,10-Methenyltetrahydrofolate in the cytosol. rxn03005, encoded by WP_001028626.1 or D833_RS0102930.
- 2-Amino-4-hydroxy-6-hydroxymethyl-7,8-dihydropteridine diphosphate + 4-Aminobenzoate → Dihydropteroate + Diphosphate in the cytosol. dihydropteroate synthase (EC 2.5.1.15), encoded by 1258567.3.1292.peg.
- 7,8-dihydroneopterin 3-triphosphate(4-) + 3 H2O → Dihydroneopterin + 2 H+ + 3 phosphate in the cytosol. alkaline phosphatase (Dihydroneopterin) (EC 3.1.3.1), encoded by WP_001304842.1 or D833_RS0113750.
- Dihydroneopterin → 2-Amino-4-hydroxy-6-hydroxymethyl-7,8-dihydropteridine + glycolaldehyde in the cytosol. dihydroneopterin aldolase (EC 4.1.2.25), encoded by 1258567.3.1179_7.peg.
- 2-Amino-4-hydroxy-6-hydroxymethyl-7,8-dihydropteridine + ATP → 2-Amino-4-hydroxy-6-hydroxymethyl-7,8-dihydropteridine diphosphate + AMP + H+ in the cytosol. 2-amino-4-hydroxy-6-hydroxymethyldihydropteridine diphosphokinase (EC 2.7.6.3), encoded by 1258567.3.4598.peg.
- meso-2,6-Diaminoheptanedioate + H2O + NADP+ ⇌ H+ + L-2-Amino-6-oxopimelate + NADPH + Ammonium in the cytosol. Meso-diaminopimelate D-dehydrogenase (EC 1.4.1.16), encoded by 1258567.3.831.peg.
- 7,8-dihydroneopterin 3-triphosphate(4-) + H2O → Dihydroneopterin monophosphate + H+ + Diphosphate in the cytosol. Dihydroneopterin triphosphate pyrophosphatase (EC 3.6.1.-), no gene assigned.
- Dihydroneopterin monophosphate + H2O → Dihydroneopterin + phosphate in the cytosol. Dihydroneopterin monophosphate dephosphorylase (EC 3.6.1.-), no gene assigned.
- 5-formyltetrahydrofolate(2-) + ATP → ADP + 5,10-Methenyltetrahydrofolate + phosphate in the cytosol. 5-Formethyltetrahydrofolate Cyclo-Ligase (EC 6.3.3.2), encoded by WP_000192752.1 or D833_RS0104800.
- GTP + H2O → Formamidopyrimidine nucleoside triphosphate in the cytosol. GTP 7, 8-8, 9-Dihydrolase (EC 3.5.4.16), encoded by D833_RS0101310 or (D833_RS0109315 or WP_001065677.1).
- Formamidopyrimidine nucleoside triphosphate + H2O → 2,5-Diaminopyrimidine nucleoside triphosphate + Formate + H+ in the cytosol. Formamidopyrimidine Nucleoside Triphosphate 7, 8-8, 9-Dihydrolase (EC 3.5.4.16), encoded by D833_RS0101310 or (D833_RS0109315 or WP_001065677.1).
- 2,5-Diaminopyrimidine nucleoside triphosphate → 2,5-Diamino-6-(5-triphosphoryl-3,4-trihydroxy-2-oxopentyl)- amino-4-oxopyrimidine in the cytosol. GTP 7, 8-8, 9-Dihydrolase (EC 3.5.4.16), encoded by D833_RS0101310 or (D833_RS0109315 or WP_001065677.1).
- 7,8-dihydroneopterin 3-triphosphate(4-) + H2O → 2,5-Diamino-6-(5-triphosphoryl-3,4-trihydroxy-2-oxopentyl)- amino-4-oxopyrimidine in the cytosol. 2-Amino-4-Hydroxy-6- (Erythro-1, 2, 3-Trihydroxypropyl) Dihydropteridine Triphosphate 7, 8-8, 9-Dihydrolase (EC 3.5.4.16), encoded by D833_RS0101310 or (WP_001065677.1 or D833_RS0109315).

Genes: D833_RS0107235, WP_000004425.1, 1258567.3.3488.peg, 1258567.3.1472_21.peg, 1258567.3.3791_22.peg, WP_001304842.1, D833_RS0113750, 1258567.3.831.peg, D833_RS0119980, WP_000624375.1, D833_RS0123455, 1258567.3.4702_12.peg, 1258567.3.346_11_19.peg, 1258567.3.1179_7.peg, WP_000764731.1, D833_RS0106695, WP_000445243.1, 1258567.3.1292.peg, WP_001028626.1, D833_RS0102930, D833_RS0102195, WP_000192752.1, D833_RS0104800, WP_000555849.1, D833_RS0121640, 1258567.3.4598.peg, D833_RS0110755, WP_000007515.1, D833_RS0114450, D833_RS0101310, D833_RS0109315, WP_001065677.1

Subsystem: Folate metabolism